Nitrogen metabolism in Streptococcus pyogenes
Subsystem of 1314.999 (emmamglass/PATHGENN), a genome-scale metabolic model of Streptococcus pyogenes. It holds 3 reactions and 7 genes.
The model file names no subsystems; reactions are grouped by the subsystem or pathway that their identifiers have in BiGG, VMH, KEGG or MetaCyc, so a group may be only a fragment of its pathway.
Identifiers like spb:M28_Spy1208 are KEGG genes, often of other species, which seem to stand in for this genome's matching genes.

reaction | equation | compartment | EC | gene rule | PMID
ATP:carbamate phosphotransferase | Carbamate + ATP <-> Carbamoylphosphate + ADP | cytosol | 2.7.2.2 | spb:M28_Spy1208 or ctc:CTC_01706 or spj:MGAS2096_Spy0711 or haxi:HAALTHF_04080n or spy:SPy_0833 | -
ethylnitronate:oxygen 2-oxidoreductase (nitrite-forming) | Ethylnitronate + O2 + H+ + FMNH2 <-> Nitrite + H2O + FMN + Acetaldehyde | cytosol | 1.13.12.16 | amij:EQM06_11510 or abut:Ami103574_14870 | -
Ammonia:ferredoxin oxidoreductase | 2 H2O + NH3 + 6 Oxidizedferredoxin <-> 7 H+ + Nitrite + 6 Reducedferredoxin | cytosol | 1.7.7.1 | - | -